# Nucleotide excision repair - Aeromonas sp. CU5
KEGG pathway aem03420
Organism: Aeromonas sp. CU5 (Prokaryotes > Bacteria > other Gammaproteobacteria > Aeromonas)
Genes are placed on KEGG's reference pathway by orthology. The organism may not use every step.
Class: Genetic Information Processing > Replication and repair

Genes
- CK911_08165: transcription-repair coupling factor [K03723; EC 5.6.2.4]
- CK911_14435: excinuclease ABC subunit
- CK911_08585: excinuclease ABC subunit UvrB [K03702]
- uvrC (CK911_09335): excinuclease ABC subunit [K03703]
